Lactobacillus crispatus strain VMC5 (Tjmoutinho/Lactobacillus): Transport
Organism: Lactobacillus crispatus
99 reactions and 73 genes.
The model file names no subsystems; reactions are grouped by the subsystem or pathway that their identifiers have in BiGG, VMH, KEGG or MetaCyc, so a group may be only a fragment of its pathway.

reaction | equation | compartment | EC | gene rule | PMID
hydrogenase (ubiquinone-8: 2 protons) | 2 H+ [cytosol] + H2 [cytosol] + Ubiquinone-8 [cytosol] => 2 H+ [extracellular] + Ubiquinol-8 [cytosol] | several | 1.18.99.1 | 47770_._31_._peg_._1124 or 47770_._31_._peg_._124 | -
L-methionine R-oxide transport via ABC system | H2O [cytosol] + ATP [cytosol] + L-methionine R-oxide [extracellular] => ADP [cytosol] + Phosphate [cytosol] + H+ [cytosol] + L-methionine R-oxide [cytosol] | several | - | (47770_._31_._peg_._1645 or 47770_._31_._peg_._318) and 47770_._31_._peg_._316 | -
Lead (Pb+2) ABC transporter | H2O [cytosol] + ATP [cytosol] + Pb [cytosol] => ADP [cytosol] + Phosphate [cytosol] + H+ [cytosol] + Pb [extracellular] | several | - | 47770_._31_._peg_._1919 or 47770_._31_._peg_._2380 | -
glycine transport in/out via proton symport | Glycine [extracellular] + H+ [extracellular] <=> Glycine [cytosol] + H+ [cytosol] | several | 2.A.3.1.- | 47770_._31_._peg_._1882 or 47770_._31_._peg_._2514 | -
oligopeptide-transporting ATPase | H2O [cytosol] + ATP [cytosol] + L-alanylglycine [extracellular] => ADP [cytosol] + Phosphate [cytosol] + H+ [cytosol] + L-alanylglycine [cytosol] | several | 3.6.3.23, 3.A.1.5.- | (47770_._31_._peg_._2482 or 47770_._31_._peg_._596) or (47770_._31_._peg_._2484 or 47770_._31_._peg_._594) or (47770_._31_._peg_._2481 or 47770_._31_._peg_._595) or (47770_._31_._peg_._1139 or 47770_._31_._peg_._1641 or 47770_._31_._peg_._1749 or 47770_._31_._peg_._2144 or 47770_._31_._peg_._2145 or 47770_._31_._peg_._2346 or 47770_._31_._peg_._2485 or 47770_._31_._peg_._537 or 47770_._31_._peg_._538 or 47770_._31_._peg_._711 or 47770_._31_._peg_._788 or 47770_._31_._peg_._97 or 47770_._31_._peg_._98) | -
Dipeptide transport via ABC system (ala-thr) | H2O [cytosol] + ATP [cytosol] + ala-L-Thr-L [extracellular] => ADP [cytosol] + Phosphate [cytosol] + H+ [cytosol] + ala-L-Thr-L [cytosol] | several | 3.A.1.5.- | (47770_._31_._peg_._2482 or 47770_._31_._peg_._596) or (47770_._31_._peg_._2484 or 47770_._31_._peg_._594) or (47770_._31_._peg_._2481 or 47770_._31_._peg_._595) or (47770_._31_._peg_._1139 or 47770_._31_._peg_._1641 or 47770_._31_._peg_._1749 or 47770_._31_._peg_._2144 or 47770_._31_._peg_._2145 or 47770_._31_._peg_._2346 or 47770_._31_._peg_._2485 or 47770_._31_._peg_._537 or 47770_._31_._peg_._538 or 47770_._31_._peg_._711 or 47770_._31_._peg_._788 or 47770_._31_._peg_._97 or 47770_._31_._peg_._98) | -
Dipeptide transport via ABC system (ala-glu) | H2O [cytosol] + ATP [cytosol] + ala-L-glu-L [extracellular] => ADP [cytosol] + Phosphate [cytosol] + H+ [cytosol] + ala-L-glu-L [cytosol] | several | 3.A.1.5.- | (47770_._31_._peg_._2482 or 47770_._31_._peg_._596) or (47770_._31_._peg_._2484 or 47770_._31_._peg_._594) or (47770_._31_._peg_._2481 or 47770_._31_._peg_._595) or (47770_._31_._peg_._1139 or 47770_._31_._peg_._1641 or 47770_._31_._peg_._1749 or 47770_._31_._peg_._2144 or 47770_._31_._peg_._2145 or 47770_._31_._peg_._2346 or 47770_._31_._peg_._2485 or 47770_._31_._peg_._537 or 47770_._31_._peg_._538 or 47770_._31_._peg_._711 or 47770_._31_._peg_._788 or 47770_._31_._peg_._97 or 47770_._31_._peg_._98) | -
salicin transport via PEP:Pyr PTS | Phosphoenolpyruvate [cytosol] + Salicin [extracellular] <=> Pyruvate [cytosol] + Salicin-6P [cytosol] | several | - | 47770_._31_._peg_._1400 and 47770_._31_._peg_._820 and 47770_._31_._peg_._820 and 47770_._31_._peg_._820 | -
D-glucosamine transport via PEP:Pyr PTS | Phosphoenolpyruvate [cytosol] + GLUM [extracellular] <=> Pyruvate [cytosol] + D-Glucosamine phosphate [cytosol] | several | - | 47770_._31_._peg_._1400 | -
D-fructose transport via PEP:Pyr PTS | Phosphoenolpyruvate [cytosol] + D-Fructose [extracellular] <=> Pyruvate [cytosol] + D-fructose-1-phosphate [cytosol] | several | - | 47770_._31_._peg_._1400 and 47770_._31_._peg_._2314 and 47770_._31_._peg_._2314 and 47770_._31_._peg_._2314 | -
mannitol transport via PEP:Pyr PTS | Phosphoenolpyruvate [cytosol] + D-Mannitol [extracellular] <=> Pyruvate [cytosol] + D-mannitol-1-phosphate [cytosol] | several | - | 47770_._31_._peg_._1400 and 47770_._31_._peg_._2508 and 47770_._31_._peg_._2509 and 47770_._31_._peg_._2509 | -
maltose transport via PEP:Pyr PTS | Phosphoenolpyruvate [cytosol] + Maltose [extracellular] <=> Pyruvate [cytosol] + maltose-6-phosphate [cytosol] | several | - | 47770_._31_._peg_._1400 | -
sucrose transport via PEP:Pyr PTS | Phosphoenolpyruvate [cytosol] + Sucrose [extracellular] <=> Pyruvate [cytosol] + 6-Phosphosucrose [cytosol] | several | - | 47770_._31_._peg_._1400 and 47770_._31_._peg_._18 and 47770_._31_._peg_._18 | -
Galactitol transport via PEP:Pyr PTS | Phosphoenolpyruvate [cytosol] + Dulcose [extracellular] <=> Pyruvate [cytosol] + Galactitol 1-phosphate [cytosol] | several | - | 47770_._31_._peg_._1400 and 47770_._31_._peg_._2440 | -
N-Acetyl-D-glucosamine transport via PEP:Pyr PTS | Phosphoenolpyruvate [cytosol] + N-Acetyl-D-glucosamine [extracellular] <=> Pyruvate [cytosol] + N-Acetyl-D-glucosamine 6-phosphate [cytosol] | several | - | 47770_._31_._peg_._1400 | -
arbutin transport via PEP:Pyr PTS | Phosphoenolpyruvate [cytosol] + Ursin [extracellular] <=> Pyruvate [cytosol] + Arbutin-6P [cytosol] | several | - | 47770_._31_._peg_._1400 and 47770_._31_._peg_._820 and 47770_._31_._peg_._820 and 47770_._31_._peg_._820 | -
D-sorbitol transport via PEP:Pyr PTS | Phosphoenolpyruvate [cytosol] + Sorbitol [extracellular] <=> Pyruvate [cytosol] + Sorbitol 6-phosphate [cytosol] | several | - | 47770_._31_._peg_._1400 | -
D-mannose transport via PEP:Pyr PTS | Phosphoenolpyruvate [cytosol] + D-Mannose [extracellular] <=> Pyruvate [cytosol] + D-mannose-6-phosphate [cytosol] | several | - | 47770_._31_._peg_._2518 or (47770_._31_._peg_._1400 and 47770_._31_._peg_._2519 and 47770_._31_._peg_._2520 and 47770_._31_._peg_._2520) | -
D-glucose transport via PEP:Pyr PTS | D-Glucose [extracellular] + Phosphoenolpyruvate [cytosol] <=> Pyruvate [cytosol] + D-glucose-6-phosphate [cytosol] | several | - | 47770_._31_._peg_._1400 | -
trehalose transport via PEP:Pyr PTS | Phosphoenolpyruvate [cytosol] + TRHL [extracellular] <=> Pyruvate [cytosol] + Trehalose 6-phosphate [cytosol] | several | - | 47770_._31_._peg_._1400 and 47770_._31_._peg_._61 and 47770_._31_._peg_._61 | -
cellobiose transport via PEP:Pyr PTS | Phosphoenolpyruvate [cytosol] + CELB [extracellular] <=> Pyruvate [cytosol] + cellobiose 6-phoshate [cytosol] | several | - | 47770_._31_._peg_._286 or 47770_._31_._peg_._73 or 47770_._31_._peg_._81 or 47770_._31_._peg_._82 or 47770_._31_._peg_._83 | -
Cadmium-translocating P-type ATPase | H2O [cytosol] + ATP [cytosol] + Cd2+ [cytosol] => ADP [cytosol] + Phosphate [cytosol] + H+ [cytosol] + Cd2+ [extracellular] | several | 3.6.3.3, 3.6.3.46, 3.A.3.-.- | 47770_._31_._peg_._1919 or 47770_._31_._peg_._2380 | -
ATP phosphohydrolase (glycerol-3-phosphate-importing) | H2O [cytosol] + ATP [cytosol] + Glycerol-3-phosphate [extracellular] => ADP [cytosol] + Phosphate [cytosol] + H+ [cytosol] + Glycerol-3-phosphate [cytosol] | several | 3.6.3.20, 7.6.2.j | 47770_._31_._peg_._1971 or 47770_._31_._peg_._1973 | -
H2Ot5 | H2O [cytosol] => H2O [extracellular] | several | - | - | -
oligopeptide-transporting ATPase | H2O [cytosol] + ATP [cytosol] + Cys-Gly [extracellular] => ADP [cytosol] + Phosphate [cytosol] + H+ [cytosol] + Cys-Gly [cytosol] | several | 3.6.3.23, 3.A.1.5.- | (47770_._31_._peg_._2482 or 47770_._31_._peg_._596) or (47770_._31_._peg_._2484 or 47770_._31_._peg_._594) or (47770_._31_._peg_._2481 or 47770_._31_._peg_._595) or (47770_._31_._peg_._1139 or 47770_._31_._peg_._1641 or 47770_._31_._peg_._1749 or 47770_._31_._peg_._2144 or 47770_._31_._peg_._2145 or 47770_._31_._peg_._2346 or 47770_._31_._peg_._2485 or 47770_._31_._peg_._537 or 47770_._31_._peg_._538 or 47770_._31_._peg_._711 or 47770_._31_._peg_._788 or 47770_._31_._peg_._97 or 47770_._31_._peg_._98) | -
Ammonia transport via diffusion | NH3 [extracellular] <=> NH3 [cytosol] | several | - | 47770_._31_._peg_._92 | -
oligopeptide-transporting ATPase | H2O [cytosol] + ATP [cytosol] + Gly-Met [extracellular] => ADP [cytosol] + Phosphate [cytosol] + H+ [cytosol] + Gly-Met [cytosol] | several | 3.6.3.23, 3.A.1.5.- | (47770_._31_._peg_._2482 or 47770_._31_._peg_._596) or (47770_._31_._peg_._2484 or 47770_._31_._peg_._594) or (47770_._31_._peg_._2481 or 47770_._31_._peg_._595) or (47770_._31_._peg_._1139 or 47770_._31_._peg_._1641 or 47770_._31_._peg_._1749 or 47770_._31_._peg_._2144 or 47770_._31_._peg_._2145 or 47770_._31_._peg_._2346 or 47770_._31_._peg_._2485 or 47770_._31_._peg_._537 or 47770_._31_._peg_._538 or 47770_._31_._peg_._711 or 47770_._31_._peg_._788 or 47770_._31_._peg_._97 or 47770_._31_._peg_._98) | -
phosphate-transporting ATPase | H2O [cytosol] + ATP [cytosol] + Phosphate [extracellular] <=> ADP [cytosol] + 2 Phosphate [cytosol] + H+ [cytosol] | several | 3.6.3.27, 3.A.1.7.-, 7.3.2.1 | (47770_._31_._peg_._1116 or 47770_._31_._peg_._1144 or 47770_._31_._peg_._117) and (47770_._31_._peg_._1142 or 47770_._31_._peg_._2193) and (47770_._31_._peg_._1143 or 47770_._31_._peg_._2192) and (47770_._31_._peg_._1145 or 47770_._31_._peg_._118 or 47770_._31_._peg_._119) | -
nonpolar-amino-acid-transporting ATPase | H2O [cytosol] + ATP [cytosol] + L-Methionine [extracellular] => ADP [cytosol] + Phosphate [cytosol] + L-Methionine [cytosol] + H+ [cytosol] | several | 3.6.3.22 | (47770_._31_._peg_._1645 or 47770_._31_._peg_._318) and 47770_._31_._peg_._316 | -
cytochrome oxidase bo3 (ubiquinol-8: 2.5 protons) | 0.5 O2 [cytosol] + 2.5 H+ [cytosol] + Ubiquinol-8 [cytosol] => H2O [cytosol] + 2.5 H+ [extracellular] + Ubiquinone-8 [cytosol] | several | - | (47770_._31_._peg_._1124 or 47770_._31_._peg_._124) and 47770_._31_._peg_._1125 | -
zinc transport via ABC system | H2O [cytosol] + ATP [cytosol] + Zn2+ [extracellular] => ADP [cytosol] + Phosphate [cytosol] + Zn2+ [cytosol] + H+ [cytosol] | several | 3.A.1.15.-, 7.2.2.s | 47770_._31_._peg_._2317 | -
oligopeptide-transporting ATPase | H2O [cytosol] + ATP [cytosol] + ala-L-asp-L [extracellular] => ADP [cytosol] + Phosphate [cytosol] + H+ [cytosol] + ala-L-asp-L [cytosol] | several | 3.6.3.23, 3.A.1.5.- | (47770_._31_._peg_._2482 or 47770_._31_._peg_._596) or (47770_._31_._peg_._2484 or 47770_._31_._peg_._594) or (47770_._31_._peg_._2481 or 47770_._31_._peg_._595) or (47770_._31_._peg_._1139 or 47770_._31_._peg_._1641 or 47770_._31_._peg_._1749 or 47770_._31_._peg_._2144 or 47770_._31_._peg_._2145 or 47770_._31_._peg_._2346 or 47770_._31_._peg_._2485 or 47770_._31_._peg_._537 or 47770_._31_._peg_._538 or 47770_._31_._peg_._711 or 47770_._31_._peg_._788 or 47770_._31_._peg_._97 or 47770_._31_._peg_._98) | -
Gly-Phe ABC transporters | H2O [cytosol] + ATP [cytosol] + Gly-Phe [extracellular] => ADP [cytosol] + Phosphate [cytosol] + H+ [cytosol] + Gly-Phe [cytosol] | several | 3.A.1.5.- | (47770_._31_._peg_._2482 or 47770_._31_._peg_._596) or (47770_._31_._peg_._2484 or 47770_._31_._peg_._594) or (47770_._31_._peg_._2481 or 47770_._31_._peg_._595) or (47770_._31_._peg_._1139 or 47770_._31_._peg_._1641 or 47770_._31_._peg_._1749 or 47770_._31_._peg_._2144 or 47770_._31_._peg_._2145 or 47770_._31_._peg_._2346 or 47770_._31_._peg_._2485 or 47770_._31_._peg_._537 or 47770_._31_._peg_._538 or 47770_._31_._peg_._711 or 47770_._31_._peg_._788 or 47770_._31_._peg_._97 or 47770_._31_._peg_._98) | -
D-serine transport via proton symport | H+ [extracellular] + D-Serine [extracellular] <=> H+ [cytosol] + D-Serine [cytosol] | several | 2.A.3.1.- | 47770_._31_._peg_._1882 or 47770_._31_._peg_._2514 | -
4-aminobutyrate/glutamate antiport | L-Glutamate [extracellular] + GABA [cytosol] <=> L-Glutamate [cytosol] + GABA [extracellular] | several | - | 47770_._31_._peg_._2164 | -
SERt2 | L-Serine [extracellular] + H+ [extracellular] <=> L-Serine [cytosol] + H+ [cytosol] | several | 2.A.42.-.- | 47770_._31_._peg_._1882 or 47770_._31_._peg_._2514 | -
D-methionine transport via ABC system | H2O [cytosol] + ATP [cytosol] + D-Methionine [extracellular] => ADP [cytosol] + Phosphate [cytosol] + H+ [cytosol] + D-Methionine [cytosol] | several | 7.4.2.j | (47770_._31_._peg_._1645 or 47770_._31_._peg_._318) and 47770_._31_._peg_._316 | -
Gly-Cys ABC transporters | H2O [cytosol] + ATP [cytosol] + Gly-Cys [extracellular] => ADP [cytosol] + Phosphate [cytosol] + H+ [cytosol] + Gly-Cys [cytosol] | several | 3.A.1.5.- | (47770_._31_._peg_._2482 or 47770_._31_._peg_._596) or (47770_._31_._peg_._2484 or 47770_._31_._peg_._594) or (47770_._31_._peg_._2481 or 47770_._31_._peg_._595) or (47770_._31_._peg_._1139 or 47770_._31_._peg_._1641 or 47770_._31_._peg_._1749 or 47770_._31_._peg_._2144 or 47770_._31_._peg_._2145 or 47770_._31_._peg_._2346 or 47770_._31_._peg_._2485 or 47770_._31_._peg_._537 or 47770_._31_._peg_._538 or 47770_._31_._peg_._711 or 47770_._31_._peg_._788 or 47770_._31_._peg_._97 or 47770_._31_._peg_._98) | -
Xanthine ion-coupled transport | H+ [extracellular] + XAN [extracellular] <=> H+ [cytosol] + XAN [cytosol] | several | 2.A.40.-.- | 47770_._31_._peg_._627 | -
oligopeptide-transporting ATPase | H2O [cytosol] + ATP [cytosol] + Gly-Gln [extracellular] => ADP [cytosol] + Phosphate [cytosol] + H+ [cytosol] + Gly-Gln [cytosol] | several | 3.6.3.23, 3.A.1.5.- | (47770_._31_._peg_._2482 or 47770_._31_._peg_._596) or (47770_._31_._peg_._2484 or 47770_._31_._peg_._594) or (47770_._31_._peg_._2481 or 47770_._31_._peg_._595) or (47770_._31_._peg_._1139 or 47770_._31_._peg_._1641 or 47770_._31_._peg_._1749 or 47770_._31_._peg_._2144 or 47770_._31_._peg_._2145 or 47770_._31_._peg_._2346 or 47770_._31_._peg_._2485 or 47770_._31_._peg_._537 or 47770_._31_._peg_._538 or 47770_._31_._peg_._711 or 47770_._31_._peg_._788 or 47770_._31_._peg_._97 or 47770_._31_._peg_._98) | -
riboflavin transport in via proton symport | H+ [extracellular] + Riboflavin [extracellular] <=> H+ [cytosol] + Riboflavin [cytosol] | several | - | 47770_._31_._peg_._510 | -
ATP phosphohydrolase (disaccharide-importing) | H2O [cytosol] + ATP [cytosol] + Amylotriose [extracellular] => ADP [cytosol] + Phosphate [cytosol] + H+ [cytosol] + Amylotriose [cytosol] | several | 3.6.3.18 | 47770_._31_._peg_._297 | -
D-alanine transport via proton symport | H+ [extracellular] + D-Alanine [extracellular] <=> H+ [cytosol] + D-Alanine [cytosol] | several | 2.A.3.1.- | (47770_._31_._peg_._1882 or 47770_._31_._peg_._2514) or (47770_._31_._peg_._1882 or 47770_._31_._peg_._2514) | -
Na+/malate symporter | L-Malate [extracellular] + Na+ [extracellular] <=> L-Malate [cytosol] + Na+ [cytosol] | several | - | 47770_._31_._peg_._310 | -
Maltose permease MAL31 | H+ [extracellular] + L-Malate [extracellular] <=> H+ [cytosol] + L-Malate [cytosol] | several | 2.A.56.-.- | 47770_._31_._peg_._310 | -
Maltose-ABC transport | H2O [cytosol] + ATP [cytosol] + Maltose [extracellular] => ADP [cytosol] + Phosphate [cytosol] + H+ [cytosol] + Maltose [cytosol] | several | 3.6.3.18, 3.6.3.19, 3.A.1.1.- | 47770_._31_._peg_._297 | -
Gly-Try ABC transporters | H2O [cytosol] + ATP [cytosol] + Gly-Tyr [extracellular] => ADP [cytosol] + Phosphate [cytosol] + H+ [cytosol] + Gly-Tyr [cytosol] | several | 3.A.1.5.- | (47770_._31_._peg_._2482 or 47770_._31_._peg_._596) or (47770_._31_._peg_._2484 or 47770_._31_._peg_._594) or (47770_._31_._peg_._2481 or 47770_._31_._peg_._595) or (47770_._31_._peg_._1139 or 47770_._31_._peg_._1641 or 47770_._31_._peg_._1749 or 47770_._31_._peg_._2144 or 47770_._31_._peg_._2145 or 47770_._31_._peg_._2346 or 47770_._31_._peg_._2485 or 47770_._31_._peg_._537 or 47770_._31_._peg_._538 or 47770_._31_._peg_._711 or 47770_._31_._peg_._788 or 47770_._31_._peg_._97 or 47770_._31_._peg_._98) | -
ATP phosphohydrolase (ferric-ion-transporting) | H2O [cytosol] + ATP [cytosol] + fe3 [extracellular] => ADP [cytosol] + Phosphate [cytosol] + H+ [cytosol] + fe3 [cytosol] | several | 3.6.3.30, 7.2.2.e | - | -
Proton sodium antiport | H+ [cytosol] + Na+ [extracellular] <=> H+ [extracellular] + Na+ [cytosol] | several | - | 47770_._31_._peg_._1860 or 47770_._31_._peg_._1860 | -
manganese transport in via proton symport | Mn2+ [extracellular] + H+ [extracellular] => Mn2+ [cytosol] + H+ [cytosol] | several | 2.A.55.-.- | 47770_._31_._peg_._646 | -
cobalt transport in/out via permease (no H+) | Co2+ [cytosol] <=> Co2+ [extracellular] | several | - | 47770_._31_._peg_._1976 | -
L-methionine S-oxide transport via ABC system | H2O [cytosol] + ATP [cytosol] + L-Methionine S-oxide [extracellular] => ADP [cytosol] + Phosphate [cytosol] + H+ [cytosol] + L-Methionine S-oxide [cytosol] | several | - | (47770_._31_._peg_._1645 or 47770_._31_._peg_._318) and 47770_._31_._peg_._316 | -
Transport of a-ketoglutarate, extracellular | 2-Oxoglutarate [extracellular] + H+ [extracellular] <=> 2-Oxoglutarate [cytosol] + H+ [cytosol] | several | 2.A.1.6.- | 47770_._31_._peg_._310 | -
Mercury (Hg+2) ABC transporter | H2O [cytosol] + ATP [cytosol] + Hg2+ [cytosol] => ADP [cytosol] + Phosphate [cytosol] + H+ [cytosol] + Hg2+ [extracellular] | several | - | 47770_._31_._peg_._1919 or 47770_._31_._peg_._2380 | -
oligopeptide-transporting ATPase | H2O [cytosol] + ATP [cytosol] + Ala-Leu [extracellular] => ADP [cytosol] + Phosphate [cytosol] + H+ [cytosol] + Ala-Leu [cytosol] | several | 3.6.3.23, 3.A.1.5.- | (47770_._31_._peg_._2482 or 47770_._31_._peg_._596) or (47770_._31_._peg_._2484 or 47770_._31_._peg_._594) or (47770_._31_._peg_._2481 or 47770_._31_._peg_._595) or (47770_._31_._peg_._1139 or 47770_._31_._peg_._1641 or 47770_._31_._peg_._1749 or 47770_._31_._peg_._2144 or 47770_._31_._peg_._2145 or 47770_._31_._peg_._2346 or 47770_._31_._peg_._2485 or 47770_._31_._peg_._537 or 47770_._31_._peg_._538 or 47770_._31_._peg_._711 or 47770_._31_._peg_._788 or 47770_._31_._peg_._97 or 47770_._31_._peg_._98) | -
oligopeptide-transporting ATPase | H2O [cytosol] + ATP [cytosol] + gly-asp-L [extracellular] => ADP [cytosol] + Phosphate [cytosol] + H+ [cytosol] + gly-asp-L [cytosol] | several | 3.6.3.23 | (47770_._31_._peg_._2482 or 47770_._31_._peg_._596) or (47770_._31_._peg_._2484 or 47770_._31_._peg_._594) or (47770_._31_._peg_._2481 or 47770_._31_._peg_._595) or (47770_._31_._peg_._1139 or 47770_._31_._peg_._1641 or 47770_._31_._peg_._1749 or 47770_._31_._peg_._2144 or 47770_._31_._peg_._2145 or 47770_._31_._peg_._2346 or 47770_._31_._peg_._2485 or 47770_._31_._peg_._537 or 47770_._31_._peg_._538 or 47770_._31_._peg_._711 or 47770_._31_._peg_._788 or 47770_._31_._peg_._97 or 47770_._31_._peg_._98) | -
cytochrome oxidase bd (menaquinol-8: 2 protons) | 0.5 O2 [cytosol] + 2 H+ [cytosol] + Menaquinol 8 [cytosol] => H2O [cytosol] + 2 H+ [extracellular] + Menaquinone 8 [cytosol] | several | - | (47770_._31_._peg_._1124 or 47770_._31_._peg_._124) or 47770_._31_._peg_._1125 | -
Hypoxanthine ion-coupled transport | H+ [extracellular] + HYXN [extracellular] <=> H+ [cytosol] + HYXN [cytosol] | several | - | 47770_._31_._peg_._2422 | -
Dipeptide transport via ABC system (gly-pro-L) | H2O [cytosol] + ATP [cytosol] + gly-pro-L [extracellular] => ADP [cytosol] + Phosphate [cytosol] + H+ [cytosol] + gly-pro-L [cytosol] | several | 3.A.1.5.- | (47770_._31_._peg_._2482 or 47770_._31_._peg_._596) or (47770_._31_._peg_._2484 or 47770_._31_._peg_._594) or (47770_._31_._peg_._2481 or 47770_._31_._peg_._595) or (47770_._31_._peg_._1139 or 47770_._31_._peg_._1641 or 47770_._31_._peg_._1749 or 47770_._31_._peg_._2144 or 47770_._31_._peg_._2145 or 47770_._31_._peg_._2346 or 47770_._31_._peg_._2485 or 47770_._31_._peg_._537 or 47770_._31_._peg_._538 or 47770_._31_._peg_._711 or 47770_._31_._peg_._788 or 47770_._31_._peg_._97 or 47770_._31_._peg_._98) | -
maltohexaose transport via ABC system | H2O [cytosol] + ATP [cytosol] + Maltohexaose [extracellular] => ADP [cytosol] + Phosphate [cytosol] + H+ [cytosol] + Maltohexaose [cytosol] | several | - | 47770_._31_._peg_._297 | -
Gly-Leu ABC transporters | H2O [cytosol] + ATP [cytosol] + Gly-Leu [extracellular] => ADP [cytosol] + Phosphate [cytosol] + H+ [cytosol] + Gly-Leu [cytosol] | several | 3.A.1.5.- | (47770_._31_._peg_._2482 or 47770_._31_._peg_._596) or (47770_._31_._peg_._2484 or 47770_._31_._peg_._594) or (47770_._31_._peg_._2481 or 47770_._31_._peg_._595) or (47770_._31_._peg_._1139 or 47770_._31_._peg_._1641 or 47770_._31_._peg_._1749 or 47770_._31_._peg_._2144 or 47770_._31_._peg_._2145 or 47770_._31_._peg_._2346 or 47770_._31_._peg_._2485 or 47770_._31_._peg_._537 or 47770_._31_._peg_._538 or 47770_._31_._peg_._711 or 47770_._31_._peg_._788 or 47770_._31_._peg_._97 or 47770_._31_._peg_._98) | -
O2 transport via diffusion | O2 [extracellular] <=> O2 [cytosol] | several | - | - | -
Dipeptide transport via ABC system (gly-glu) | H2O [cytosol] + ATP [cytosol] + gly-glu-L [extracellular] => ADP [cytosol] + Phosphate [cytosol] + H+ [cytosol] + gly-glu-L [cytosol] | several | - | (47770_._31_._peg_._2482 or 47770_._31_._peg_._596) or (47770_._31_._peg_._2484 or 47770_._31_._peg_._594) or (47770_._31_._peg_._2481 or 47770_._31_._peg_._595) or (47770_._31_._peg_._1139 or 47770_._31_._peg_._1641 or 47770_._31_._peg_._1749 or 47770_._31_._peg_._2144 or 47770_._31_._peg_._2145 or 47770_._31_._peg_._2346 or 47770_._31_._peg_._2485 or 47770_._31_._peg_._537 or 47770_._31_._peg_._538 or 47770_._31_._peg_._711 or 47770_._31_._peg_._788 or 47770_._31_._peg_._97 or 47770_._31_._peg_._98) | -
oligopeptide-transporting ATPase | H2O [cytosol] + ATP [cytosol] + Ala-Gln [extracellular] => ADP [cytosol] + Phosphate [cytosol] + H+ [cytosol] + Ala-Gln [cytosol] | several | 3.6.3.23, 3.A.1.5.- | (47770_._31_._peg_._2482 or 47770_._31_._peg_._596) or (47770_._31_._peg_._2484 or 47770_._31_._peg_._594) or (47770_._31_._peg_._2481 or 47770_._31_._peg_._595) or (47770_._31_._peg_._1139 or 47770_._31_._peg_._1641 or 47770_._31_._peg_._1749 or 47770_._31_._peg_._2144 or 47770_._31_._peg_._2145 or 47770_._31_._peg_._2346 or 47770_._31_._peg_._2485 or 47770_._31_._peg_._537 or 47770_._31_._peg_._538 or 47770_._31_._peg_._711 or 47770_._31_._peg_._788 or 47770_._31_._peg_._97 or 47770_._31_._peg_._98) | -
Uracil permease | H+ [extracellular] + Uracil [extracellular] <=> H+ [cytosol] + Uracil [cytosol] | several | 2.A.40.-.- | 47770_._31_._peg_._524 | -
ATP phosphohydrolase (polar-amino-acid-importing) | H2O [cytosol] + ATP [cytosol] + L-Glutamine [extracellular] => ADP [cytosol] + Phosphate [cytosol] + L-Glutamine [cytosol] + H+ [cytosol] | several | 3.6.3.21, 7.4.2.1 | 47770_._31_._peg_._1080 | -
Dipeptide transport via ABC system (met-ala) | H2O [cytosol] + ATP [cytosol] + met-L-ala-L [extracellular] => ADP [cytosol] + Phosphate [cytosol] + H+ [cytosol] + met-L-ala-L [cytosol] | several | 3.A.1.5.- | (47770_._31_._peg_._2482 or 47770_._31_._peg_._596) or (47770_._31_._peg_._2484 or 47770_._31_._peg_._594) or (47770_._31_._peg_._2481 or 47770_._31_._peg_._595) or (47770_._31_._peg_._1139 or 47770_._31_._peg_._1641 or 47770_._31_._peg_._1749 or 47770_._31_._peg_._2144 or 47770_._31_._peg_._2145 or 47770_._31_._peg_._2346 or 47770_._31_._peg_._2485 or 47770_._31_._peg_._537 or 47770_._31_._peg_._538 or 47770_._31_._peg_._711 or 47770_._31_._peg_._788 or 47770_._31_._peg_._97 or 47770_._31_._peg_._98) | -
Dipeptide transport via ABC system (gly-asn) | H2O [cytosol] + ATP [cytosol] + gly-asn-L [extracellular] => ADP [cytosol] + Phosphate [cytosol] + H+ [cytosol] + gly-asn-L [cytosol] | several | 3.A.1.5.- | (47770_._31_._peg_._2482 or 47770_._31_._peg_._596) or (47770_._31_._peg_._2484 or 47770_._31_._peg_._594) or (47770_._31_._peg_._2481 or 47770_._31_._peg_._595) or (47770_._31_._peg_._1139 or 47770_._31_._peg_._1641 or 47770_._31_._peg_._1749 or 47770_._31_._peg_._2144 or 47770_._31_._peg_._2145 or 47770_._31_._peg_._2346 or 47770_._31_._peg_._2485 or 47770_._31_._peg_._537 or 47770_._31_._peg_._538 or 47770_._31_._peg_._711 or 47770_._31_._peg_._788 or 47770_._31_._peg_._97 or 47770_._31_._peg_._98) | -
Potassium uptake | K+ [extracellular] <=> K+ [cytosol] | several | 1.A.1.-.- | 47770_._31_._peg_._1669 | -
oligopeptide-transporting ATPase | H2O [cytosol] + ATP [cytosol] + Ala-His [extracellular] => ADP [cytosol] + Phosphate [cytosol] + H+ [cytosol] + Ala-His [cytosol] | several | 3.6.3.23, 3.A.1.5.- | (47770_._31_._peg_._2482 or 47770_._31_._peg_._596) or (47770_._31_._peg_._2484 or 47770_._31_._peg_._594) or (47770_._31_._peg_._2481 or 47770_._31_._peg_._595) or (47770_._31_._peg_._1139 or 47770_._31_._peg_._1641 or 47770_._31_._peg_._1749 or 47770_._31_._peg_._2144 or 47770_._31_._peg_._2145 or 47770_._31_._peg_._2346 or 47770_._31_._peg_._2485 or 47770_._31_._peg_._537 or 47770_._31_._peg_._538 or 47770_._31_._peg_._711 or 47770_._31_._peg_._788 or 47770_._31_._peg_._97 or 47770_._31_._peg_._98) | -
thiamine transport via ABC system | H2O [cytosol] + ATP [cytosol] + Thiamin [extracellular] => ADP [cytosol] + Phosphate [cytosol] + H+ [cytosol] + Thiamin [cytosol] | several | 7.6.2.p | 47770_._31_._peg_._2404 and 47770_._31_._peg_._2405 | -
CO2 transporter via diffusion | CO2 [extracellular] <=> CO2 [cytosol] | several | - | - | -
folate transport via proton simport | H+ [extracellular] + Folate [extracellular] => H+ [cytosol] + Folate [cytosol] | several | - | - | -
L-lysine reversible transport via proton symport | L-Lysine [extracellular] + H+ [extracellular] => L-Lysine [cytosol] + H+ [cytosol] | several | - | - | -
Branched chain amino acid:H+ symporter (Isoleucine) | H+ [extracellular] + L-Isoleucine [extracellular] => H+ [cytosol] + L-Isoleucine [cytosol] | several | - | - | -
M-diaminopimelic acid ABC transport | H2O [cytosol] + ATP [cytosol] + meso-2,6-Diaminopimelate [extracellular] => ADP [cytosol] + Phosphate [cytosol] + H+ [cytosol] + meso-2,6-Diaminopimelate [cytosol] | several | 7.4.2.- | - | -
Transport of putrescine, extracellular | H+ [extracellular] + Putrescine [extracellular] => H+ [cytosol] + Putrescine [cytosol] | several | - | - | -
spermidine transport via ABC system | H2O [cytosol] + ATP [cytosol] + Spermidine [extracellular] => ADP [cytosol] + Phosphate [cytosol] + H+ [cytosol] + Spermidine [cytosol] | several | 3.6.3.31 | - | -
CoA transporter | CoA [extracellular] => CoA [cytosol] | several | - | - | -
Dephospho-CoA transporter | 2 H+ [extracellular] + Dephospho-CoA [extracellular] => 2 H+ [cytosol] + Dephospho-CoA [cytosol] | several | - | - | -
Menaquinone transport | Menaquinone 7 [extracellular] => Menaquinone 7 [cytosol] | several | - | - | -
ATP-dependent permease AUS1 | Lanosterol [extracellular] => Lanosterol [cytosol] | several | - | - | -
ATP phosphohydrolase (polar-amino-acid-importing) | H2O [cytosol] + ATP [cytosol] + L-Arginine [extracellular] => ADP [cytosol] + Phosphate [cytosol] + L-Arginine [cytosol] + H+ [cytosol] | several | 3.6.3.21, 3.A.1.3.- | - | -
L-valine transport in via proton symport | H+ [extracellular] + L-Valine [extracellular] => H+ [cytosol] + L-Valine [cytosol] | several | - | - | -
Heme transport via ABC system | H2O [cytosol] + ATP [cytosol] + Heme [extracellular] => ADP [cytosol] + Phosphate [cytosol] + Heme [cytosol] + H+ [cytosol] | several | - | - | -
NADH dehydrogenase (demethylmenaquinone-8 & 2.8 protons) | NAD [cytosol] + 2.8 H+ [extracellular] + 2-Demethylmenaquinol 8 [cytosol] => NADH [cytosol] + 3.8 H+ [cytosol] + 2-Demethylmenaquinone 8 [cytosol] | several | 1.6.5.3 | - | -
chlorideion transport out via diffusion | Cl- [extracellular] => Cl- [cytosol] | several | - | - | -
Nucleoside transport (GTP) | GTP [extracellular] => GTP [cytosol] | several | - | - | -
L-tryptophan transport in via proton symport | L-Tryptophan [extracellular] + H+ [extracellular] => L-Tryptophan [cytosol] + H+ [cytosol] | several | 2.A.3.1.- | - | -
Cobinamide transport via ABC system | H2O [cytosol] + ATP [cytosol] + Cobinamide [extracellular] => ADP [cytosol] + Phosphate [cytosol] + H+ [cytosol] + Cobinamide [cytosol] | several | 7.6.2.g | - | -
Dinucleoside transport (dGTP) | dGTP [extracellular] => dGTP [cytosol] | several | - | - | -
calcium transport in/out via proton antiporter | Ca2+ [extracellular] + H+ [cytosol] => Ca2+ [cytosol] + H+ [extracellular] | several | 2.A.19.-.- | - | -
NADP transporter | NADP [extracellular] => NADP [cytosol] | several | - | - | -
sulfate transport in via proton symport | Sulfate [extracellular] + H+ [extracellular] => Sulfate [cytosol] + H+ [cytosol] | several | 2.A.53.-.- | - | -
Octadecanoate transport via proton symport | H+ [extracellular] + ocdca [extracellular] => H+ [cytosol] + ocdca [cytosol] | several | - | - | -
Copper transport via ABC system | H2O [cytosol] + ATP [cytosol] + Cu2+ [extracellular] => ADP [cytosol] + Phosphate [cytosol] + Cu2+ [cytosol] + H+ [cytosol] | several | - | 47770_._31_._peg_._1919 or 47770_._31_._peg_._2380 | -
Copper-transporting ATPase | H2O [cytosol] + ATP [cytosol] + Cu2+ [cytosol] => ADP [cytosol] + Phosphate [cytosol] + Cu2+ [extracellular] + H+ [cytosol] | several | 3.6.3.-, 3.6.3.4, 3.A.3.-.- | 47770_._31_._peg_._1919 or 47770_._31_._peg_._2380 | -
Mg2+-importing ATPase | H2O [cytosol] + ATP [cytosol] + Mg [extracellular] => ADP [cytosol] + Phosphate [cytosol] + H+ [cytosol] + Mg [cytosol] | several | 3.6.3.2, 7.2.2.m | - | -
magnesium transport in/out via permease (no H+) | Mg [cytosol] <=> Mg [extracellular] | several | 1.A.35.-.- | 47770_._31_._peg_._1976 | -

Genes: 47770_._31_._peg_._1124, 47770_._31_._peg_._124, 47770_._31_._peg_._1645, 47770_._31_._peg_._318, 47770_._31_._peg_._316, 47770_._31_._peg_._1919, 47770_._31_._peg_._2380, 47770_._31_._peg_._1882, 47770_._31_._peg_._2514, 47770_._31_._peg_._2482, 47770_._31_._peg_._596, 47770_._31_._peg_._2484, 47770_._31_._peg_._594, 47770_._31_._peg_._2481, 47770_._31_._peg_._595, 47770_._31_._peg_._1139, 47770_._31_._peg_._1641, 47770_._31_._peg_._1749, 47770_._31_._peg_._2144, 47770_._31_._peg_._2145, 47770_._31_._peg_._2346, 47770_._31_._peg_._2485, 47770_._31_._peg_._537, 47770_._31_._peg_._538, 47770_._31_._peg_._711, 47770_._31_._peg_._788, 47770_._31_._peg_._97, 47770_._31_._peg_._98, 47770_._31_._peg_._1400, 47770_._31_._peg_._820, 47770_._31_._peg_._2314, 47770_._31_._peg_._1971, 47770_._31_._peg_._1973, 47770_._31_._peg_._2508, 47770_._31_._peg_._2509, 47770_._31_._peg_._92, 47770_._31_._peg_._1116, 47770_._31_._peg_._1144, 47770_._31_._peg_._117, 47770_._31_._peg_._1142, 47770_._31_._peg_._2193, 47770_._31_._peg_._1143, 47770_._31_._peg_._2192, 47770_._31_._peg_._1145, 47770_._31_._peg_._118, 47770_._31_._peg_._119, 47770_._31_._peg_._1125, 47770_._31_._peg_._2317, 47770_._31_._peg_._18, 47770_._31_._peg_._2440, 47770_._31_._peg_._2164, 47770_._31_._peg_._627, 47770_._31_._peg_._510, 47770_._31_._peg_._297, 47770_._31_._peg_._310, 47770_._31_._peg_._2518, 47770_._31_._peg_._2519, 47770_._31_._peg_._2520, 47770_._31_._peg_._1860, 47770_._31_._peg_._646, 47770_._31_._peg_._1976, 47770_._31_._peg_._61, 47770_._31_._peg_._2422, 47770_._31_._peg_._524, 47770_._31_._peg_._1080, 47770_._31_._peg_._1669, 47770_._31_._peg_._2404, 47770_._31_._peg_._2405, 47770_._31_._peg_._286, 47770_._31_._peg_._73, 47770_._31_._peg_._81, 47770_._31_._peg_._82, 47770_._31_._peg_._83